Longilinea_sp (FreilichLab/Supplementary_methanogenesis): Glutathione metabolism
Organism: an organism or community that the file does not name
3 reactions and 10 genes.
The model file names no subsystems; reactions are grouped by the subsystem or pathway that their identifiers have in BiGG, VMH, KEGG or MetaCyc, so a group may be only a fragment of its pathway.

- GSH + H2O ⇌ L-Glutamate + Cys-Gly in the cytosol_0. glutathione gamma glutamylaminopeptidase (EC 2.3.2.2, 3.4.19.13), encoded by fig_6666666_929602_peg_666.
- Cys-Gly + H2O ⇌ Glycine + L-Cysteine in the cytosol_0. L cysteinylglycine dipeptidase (EC 3.4.11.1, 3.4.11.2, 3.4.11.23), encoded by fig_6666666_929602_peg_1633 or fig_6666666_929602_peg_474 or fig_6666666_929602_peg_2254.
- H+ + 2 GSH + H2S2O3 ⇌ Sulfite + H2S + Oxidized glutathione in the cytosol_0. Thiosulfate:thiol sulfurtransferase (EC 2.8.1.3), encoded by fig_6666666_929602_peg_901 or fig_6666666_929602_peg_2454 or fig_6666666_929602_peg_3131 or fig_6666666_929602_peg_3132 or fig_6666666_929602_peg_944 or fig_6666666_929602_peg_647.